One subsystem of S1SBMLmodel (Benjamin-Reyes-S/Microbiome_Knowledge_Graph_Use_Cases), a genome-scale metabolic model of Homo sapiens: 7 reactions and 7 genes.

1. FOLR2 Folate + NADPH + H+ --> Dihydrofolate + NADP+, EC 1.5.1.3, 1.5.1.33
   NADPH + Folate → NADP + Dihydrofolate  (cytosol)
   Genes: DHFR or DHFR2 Closed in the default model.

2. DHFR Dihydrofolate + NADPH + H+ --> Tetrahydrofolate + NADP+, EC 1.5.1.3, 1.5.1.5
   H + NADPH + Dihydrofolate → NADP + Tetrahydrofolate  (cytosol)
   Genes: DHFR or DHFR2 Closed in the default model.

3. FTHFL Tetrahydrofolate + Formate + ATP --> ADP + Orthophosphate + 10-Formyltetrahydrofolate, EC 6.3.4.3
   ATP + Tetrahydrofolate + Formate → 10-Formyltetrahydrofolate + ADP + Orthophosphate  (cytosol)
   Genes: MTHFD1

4. MTHFC 5,10-Methenyltetrahydrofolate + H2O --> 10-Formyltetrahydrofolate + H+, EC 3.5.4.9, 1.5.1.15
   H2O + 5,10-Methenyltetrahydrofolate ⇌ 10-Formyltetrahydrofolate + H  (cytosol)
   Genes: MTHFD1 or MTHFD2L

5. FTHFDH 10-Formyltetrahydrofolate + NADP+ + H2O --> Tetrahydrofolate + CO2 + NADPH + H+, EC 1.5.1.6
   10-Formyltetrahydrofolate + H2O + NADP → H + NADPH + CO2 + Tetrahydrofolate  (cytosol)
   Genes: ALDH1L1 or ALDH1L2

6. MTHFD 5,10-Methylenetetrahydrofolate + NADP+ --> 5,10-Methenyltetrahydrofolate + NADPH, EC 1.5.1.5, 1.5.1.15
   NADP + 5,10-Methylenetetrahydrofolate ⇌ NADPH + 5,10-Methenyltetrahydrofolate  (cytosol)
   Genes: MTHFD1

7. FTCD 5-Formiminotetrahydrofolate + H+ --> 5,10-Methenyltetrahydrofolate + Ammonia, EC 4.3.1.4
   2 H + 5-Formiminotetrahydrofolate ⇌ Ammonia + 5,10-Methenyltetrahydrofolate  (cytosol)
   Genes: FTCD

Genes: DHFR, DHFR2, MTHFD1, MTHFD2L, FTCD, ALDH1L1, ALDH1L2

Subsystem: Folate cytosolic